Glycolysis / Gluconeogenesis in an organism or community that the file does not name
Subsystem of SRR9220598.asm1 (Gibbons-Lab/2021_microbiome_course_data), a genome-scale metabolic model of an organism or community that the file does not name. It holds 32 reactions and 61 genes.
The model file names no subsystems; reactions are grouped by the subsystem or pathway that their identifiers have in BiGG, VMH, KEGG or MetaCyc, so a group may be only a fragment of its pathway.

reaction | equation | compartment | EC | gene rule | PMID
6PHBG: 6-phospho-beta-glucosidase | H2O + Salicin 6-phosphate <-> 2-(Hydroxymethyl)phenol + D-Glucose 6-phosphate | cytosol | 3.2.1.86 | k141_39_139 | -
G6PP: Glucose-6-phosphate phosphatase | D-Glucose 6-phosphate + H2O -> D-Glucose + Phosphate | cytosol | 3.1.3.58, 3.1.3.9 | k141_161_436 or k141_48_23 or k141_57_2 | -
GalMr_2 | Alpha D-glucose <-> D-Glucose | cytosol | - | - | -
HEX1: Hexokinase (D-glucose:ATP) | ATP + D-Glucose -> ADP + D-Glucose 6-phosphate + H+ | cytosol | 2.7.1.1, 2.7.1.2 | k141_161_528 or k141_161_9 or k141_48_130 or k141_69_76 | -
PGI: Glucose-6-phosphate isomerase | D-Glucose 6-phosphate <-> D-Fructose 6-phosphate | cytosol | 5.3.1.9 | k141_24_18 | -
F6PA: Fructose 6-phosphate aldolase | D-Fructose 6-phosphate <-> Dihydroxyacetone + Glyceraldehyde 3-phosphate | cytosol | 4.1.2 | k141_129_14 or k141_57_5 | -
FBA: Fructose-bisphosphate aldolase | D-Fructose 1,6-bisphosphate <-> Dihydroxyacetone phosphate + Glyceraldehyde 3-phosphate | cytosol | 4.1.2.13 | k141_159_317 or k141_159_318 or k141_159_347 or k141_39_162 or k141_89_146 | -
TPI: Triose-phosphate isomerase | Dihydroxyacetone phosphate <-> Glyceraldehyde 3-phosphate | cytosol | 5.3.1.1 | k141_25_72 or k141_39_163 | -
GAPD: Glyceraldehyde-3-phosphate dehydrogenase | Glyceraldehyde 3-phosphate + NAD+ + Phosphate <-> 3-Phospho-D-glyceroyl phosphate + H+ + NADH | cytosol | 1.2.1.12, 1.2.1.59 | k141_39_164 or k141_45_317 or k141_78_237 | -
GAPDi_nadp: Glyceraldehyde-3-phosphate dehydrogenase (NAD(P)+) (phosphorylating) | 3-Phospho-D-glyceroyl phosphate + H+ + NADPH -> Glyceraldehyde 3-phosphate + NADP+ + Phosphate | cytosol | 1.2.1.13, 1.2.1.59 | k141_39_164 or k141_78_237 | -
GD3P2 | Glyceraldehyde 3-phosphate + H2O + NADP+ -> 3-Phospho-D-glycerate + 2 H+ + NADPH | cytosol | - | k141_106_42 | -
PGK: Phosphoglycerate kinase | 3-Phospho-D-glycerate + ATP <-> 3-Phospho-D-glyceroyl phosphate + ADP | cytosol | 2.7.2.3 | k141_39_163 | -
PGM: Phosphoglycerate mutase | D-Glycerate 2-phosphate <-> 3-Phospho-D-glycerate | cytosol | 5.4.2.1, 5.4.2.11, 5.4.2.12 | k141_41_74 or k141_68_6 or k141_82_145 | -
G6PI3: Glucose 6 phosphate isomerase | Beta D glucose 6 phosphate <-> D-Fructose 6-phosphate | cytosol | 5.3.1.9 | k141_24_18 | -
PFK: Phosphofructokinase | ATP + D-Fructose 6-phosphate -> ADP + D-Fructose 1,6-bisphosphate + H+ | cytosol | 2.7.1.11 | k141_25_69 or k141_45_268 or (k141_25_69 and k141_45_268) | -
FBP: Fructose-bisphosphatase | D-Fructose 1,6-bisphosphate + H2O -> D-Fructose 6-phosphate + Phosphate | cytosol | 3.1.3.11 | k141_106_127 or k141_124_10 or k141_124_23 or k141_25_78 or k141_39_172 or k141_82_62 | -
PGI1c: Glucose-6-phosphateisomerase,glycosome | Alpha-D-glucose 6 phosphate <-> D-Fructose 6-phosphate | cytosol | - | k141_24_18 | -
ALCD2y: Alcohol dehydrogenase (ethanol, NADP) | Ethanol + NADP+ <-> Acetaldehyde + H+ + NADPH | cytosol | 1.1.1.1, 1.1.1.184, 1.1.1.2, 1.1.1.21, 1.1.1.71 | k141_133_16 or k141_139_67 or k141_140_43 or k141_89_20 | -
ENO: Enolase | D-Glycerate 2-phosphate <-> H2O + Phosphoenolpyruvate | cytosol | 4.2.1.11 | k141_39_9 | -
PYK: Pyruvate kinase | ADP + H+ + Phosphoenolpyruvate -> ATP + Pyruvate | cytosol | 2.7.1.40 | k141_159_601 or k141_159_63 or k141_45_221 or k141_69_100 | -
LDH_L: L-lactate dehydrogenase | L-Lactate + NAD+ <-> H+ + NADH + Pyruvate | cytosol | 1.1.1.27 | k141_48_144 or k141_82_152 | -
PDH: Pyruvate dehydrogenase | CoA + NAD+ + Pyruvate -> Acetyl-CoA + CO2 + NADH | cytosol | 1.2.1.51, 1.2.4.1, 1.8.1.4, 2.3.1.12 | k141_88_9 or (k141_139_36 and k141_88_10) or (k141_88_10 and k141_88_11) or (k141_88_10 and k141_88_9) or (k141_139_36 and k141_88_10 and k141_88_11) or (k141_88_10 and k141_88_11 and k141_88_9) | -
POR_syn: Pyruvate-ferredoxin oxidoreductase | CoA + 2 Oxidized ferredoxin + Pyruvate -> Acetyl-CoA + CO2 + 2 Reduced ferredoxin + H+ | cytosol | 1.2.7.1, 1.2.7.11 | k141_78_202 | -
PPS: Phosphoenolpyruvate synthase | ATP + H2O + Pyruvate -> AMP + 2 H+ + Phosphoenolpyruvate + Phosphate | cytosol | 2.7.9.2 | k141_45_247 | -
G1PP: Glucose-1-phosphatase | D-Glucose 1-phosphate + H2O -> D-Glucose + Phosphate | cytosol | 3.1.3.10 | k141_161_436 or k141_25_32 or k141_82_62 | -
G1PPpp: Glucose-1-phosphatase | D-Glucose 1-phosphate + H2O -> D-Glucose + Phosphate | periplasm | 3.1.3.10 | k141_139_115 or k141_67_24 | -
GCCc: Glycine-cleavage complex | Dihydrolipolprotein H2S2X + NAD+ -> H+ + Lipoylprotein S2X + NADH | cytosol | 1.8.1.4 | k141_139_36 or k141_88_9 or (k141_129_31 and k141_88_9) or (k141_39_141 and k141_39_142 and k141_88_9) | -
GLGC: Glucose-1-phosphate adenylyltransferase | ATP + D-Glucose 1-phosphate + H+ -> ADPglucose + Diphosphate | cytosol | 2.7.7.27 | k141_32_90 or k141_78_19 | -
GLUKA_1: Glucokinase/hexokinase (glc-A) | ATP + Alpha D-glucose -> ADP + Alpha-D-glucose 6 phosphate + H+ | cytosol | - | k141_69_76 | -
PEPCK_re: Phosphoenolpyruvate carboxykinase (GTP) | GTP + Oxaloacetate -> CO2 + GDP + Phosphoenolpyruvate | cytosol | 4.1.1.32 | k141_32_121 | -
GLBRAN2: 1,4-alpha-glucan branching enzyme (glycogen -> bglycogen) | Glycogen C6H10O5 -> Branching glycogen | cytosol | 2.4.1.18 | k141_32_88 | -
GLDBRAN2: Glycogen debranching enzyme (bglycogen -> glycogen) | Branching glycogen -> Glycogen C6H10O5 | cytosol | 2.4.1.18 | k141_32_89 | -

Genes: k141_39_139, k141_133_16, k141_139_67, k141_140_43, k141_89_20, k141_39_9, k141_129_14, k141_57_5, k141_159_317, k141_159_318, k141_159_347, k141_39_162, k141_89_146, k141_106_127, k141_124_10, k141_124_23, k141_25_78, k141_39_172, k141_82_62, k141_161_436, k141_25_32, k141_139_115, k141_67_24, k141_24_18, k141_48_23, k141_57_2, k141_39_164, k141_45_317, k141_78_237, k141_139_36, k141_88_9, k141_129_31, k141_39_141, k141_39_142, k141_106_42, k141_32_88, k141_32_89, k141_32_90, k141_78_19, k141_69_76, k141_161_528, k141_161_9, k141_48_130, k141_48_144, k141_82_152, k141_88_10, k141_88_11, k141_32_121, k141_25_69, k141_45_268, k141_39_163, k141_41_74, k141_68_6, k141_82_145, k141_78_202, k141_45_247, k141_159_601, k141_159_63, k141_45_221, k141_69_100, k141_25_72